A KEGG organism pathway
Organism: Synechocystis sp. PCC 6803 PCC-N (Prokaryotes > Bacteria > Cyanobacteriota > Synechocystis)
The steps and any description are KEGG's general ones. This genome's genes are matched to them by orthology.

[Reaction sequence 1 (genes listed for only part of it)]
1) 5-Phospho-alpha-D-ribose 1-diphosphate <=> 1-(5-Phospho-D-ribosyl)-ATP. 1-(5-Phospho-D-ribosyl)-ATP + Diphosphate <=> ATP + 5-Phospho-alpha-D-ribose 1-diphosphate (R01071, EC 2.4.2.17). Catalysed by ATP phosphoribosyltransferase: hisG (SYNPCCN_2890); ATP phosphoribosyltransferase regulatory subunit: hisS (SYNPCCN_2994).
2) 1-(5-Phospho-D-ribosyl)-ATP => Phosphoribosyl-AMP. 1-(5-Phospho-D-ribosyl)-ATP + H2O <=> Phosphoribosyl-AMP + Diphosphate (R04035, EC 3.6.1.31). Catalysed by phosphoribosyl-AMP cyclohydrolase / phosphoribosyl-ATP pyrophosphohydrolase: hisI (SYNPCCN_3167).
3) Phosphoribosyl-AMP => 5-(5-Phospho-D-ribosylaminoformimino)-1-(5-phosphoribosyl)-imidazole-4-carboxamide. Phosphoribosyl-AMP + H2O <=> 5-(5-Phospho-D-ribosylaminoformimino)-1-(5-phosphoribosyl)-imidazole-4-carboxamide (R04037, EC 3.5.4.19). Catalysed by phosphoribosyl-AMP cyclohydrolase / phosphoribosyl-ATP pyrophosphohydrolase: hisI.
4) 5-(5-Phospho-D-ribosylaminoformimino)-1-(5-phosphoribosyl)-imidazole-4-carboxamide <=> N-(5'-Phospho-D-1'-ribulosylformimino)-5-amino-1-(5''-phospho-D-ribosyl)-4-imidazolecarboxamide (R04640, EC 5.3.1.16). Catalysed by phosphoribosylformimino-5-aminoimidazole carboxamide ribotide isomerase: hisA (SYNPCCN_2962).
5) N-(5'-Phospho-D-1'-ribulosylformimino)-5-amino-1-(5''-phospho-D-ribosyl)-4-imidazolecarboxamide => D-erythro-1-(Imidazol-4-yl)glycerol 3-phosphate. N-(5'-Phospho-D-1'-ribulosylformimino)-5-amino-1-(5''-phospho-D-ribosyl)-4-imidazolecarboxamide + L-Glutamine <=> D-erythro-1-(Imidazol-4-yl)glycerol 3-phosphate + 1-(5'-Phosphoribosyl)-5-amino-4-imidazolecarboxamide + L-Glutamate (R04558, EC 4.3.2.10). Catalysed by imidazole glycerol-phosphate synthase subunit HisF: hisF (SYNPCCN_1616); imidazole glycerol-phosphate synthase subunit HisH: hisH (SYNPCCN_2594).
6) D-erythro-1-(Imidazol-4-yl)glycerol 3-phosphate => 3-(Imidazol-4-yl)-2-oxopropyl phosphate. D-erythro-1-(Imidazol-4-yl)glycerol 3-phosphate <=> 3-(Imidazol-4-yl)-2-oxopropyl phosphate + H2O (R03457, EC 4.2.1.19). Catalysed by imidazoleglycerol-phosphate dehydratase: hisB (SYNPCCN_2607).
7) 3-(Imidazol-4-yl)-2-oxopropyl phosphate <=> L-Histidinol phosphate. L-Histidinol phosphate + 2-Oxoglutarate <=> 3-(Imidazol-4-yl)-2-oxopropyl phosphate + L-Glutamate (R03243, EC 2.6.1.9). Catalysed by histidinol-phosphate aminotransferase: hisC (SYNPCCN_1284).
8) L-Histidinol phosphate => L-Histidinol. Reaction R03013. No gene is listed for this step.
9) L-Histidinol => L-Histidinal. L-Histidinol + NAD+ <=> L-Histidinal + NADH + H+ (R03012, EC 1.1.1.23). Catalysed by histidinol dehydrogenase: hisD (SYNPCCN_0504), hisD (SYNPCCN_0387).
10) L-Histidinal => L-Histidine. L-Histidinal + H2O + NAD+ <=> L-Histidine + NADH + H+ (R01163, EC 1.1.1.23). Catalysed by histidinol dehydrogenase: hisD.

[Further reactions]
L-Histidine => Hercynine. L-Histidine + 3 S-Adenosyl-L-methionine + H+ <=> Hercynine + 3 S-Adenosyl-L-homocysteine (R01169, EC 2.1.1.44). Catalysed by L-histidine Nalpha-methyltransferase: slr0865 (SYNPCCN_1234).
Imidazole-4-acetaldehyde => Imidazole-4-acetate. Imidazole-4-acetaldehyde + NAD+ + H2O <=> Imidazole-4-acetate + NADH + H+ (R04065, EC 1.2.1.3). Catalysed by aldehyde dehydrogenase (NAD+): slr0091 (SYNPCCN_2600).
N-Formyl-L-aspartate => L-Aspartate. N-Formyl-L-aspartate + H2O <=> Formate + L-Aspartate (R00526, EC 3.5.1.15). Catalysed by aspartoacylase: aspA (SYNPCCN_0662).

This pathway is Histidine metabolism - Synechocystis sp. PCC 6803 PCC-N.
KEGG pathway sys00340
Class: Metabolism > Amino acid metabolism
